Methionine and cysteine metabolism in Shewanella baltica
Subsystem of Shewanella_baltica_S4_bc04_testmultiplegenomes (TheMEMOLab/SalmonMicrobialGenomeAtlas_SMGA), a genome-scale metabolic model of Shewanella baltica. It holds 24 reactions and 39 genes.

- 5 Methyltetrahydropteroyltri L glutamate + S-Adenosyl-L-homocysteine + H+ <=> S-Adenosyl-L-methionine + Tetrahydropteroyltri L glutamate in the cytosol. Methyltransferase, encoded by Shewanella_baltica_S4_bc04__testmultiplegenomes.RAST.CDS.1024 or Shewanella_baltica_S4_bc04__testmultiplegenomes.RAST.CDS.1023 or Shewanella_baltica_S4_bc04__testmultiplegenomes.RAST.CDS.1582.
- S-Adenosyl-L-homocysteine + H2O <=> Adenine + S-Ribosyl-L-homocysteine in the cytosol. S-adenosylhomocysteine nucleosidase reversible (EC 3.2.2.9), encoded by Shewanella_baltica_S4_bc04__testmultiplegenomes.RAST.CDS.4265.
- S-Ribosyl-L-homocysteine => 4,5-dihydroxy-2,3-pentanedione + L-homocysteine in the cytosol. S-ribosylhomocysteine cleavage enzyme (EC 4.4.1.21), encoded by Shewanella_baltica_S4_bc04__testmultiplegenomes.RAST.CDS.1302.
- O-Acetyl-L-homoserine + Reduced thioredoxin + thiosulfate(2-) <=> Acetate + H+ + L-homocysteine + Sulfite + Oxidized thioredoxin in the cytosol. O-Acetyl-L-homoserine acetate-lyase, encoded by Shewanella_baltica_S4_bc04__testmultiplegenomes.RAST.CDS.1292.
- O-Acetyl-L-serine + Reduced thioredoxin + thiosulfate(2-) <=> Acetate + L-cysteine + H+ + Sulfite + Oxidized thioredoxin in the cytosol. cysteine synthase (Thiosulfate), encoded by Shewanella_baltica_S4_bc04__testmultiplegenomes.RAST.CDS.2245 or Shewanella_baltica_S4_bc04__testmultiplegenomes.RAST.CDS.2244.
- 2-Oxoglutarate + L-cysteine <=> L-glutamate + 3-mercaptopyruvate in the cytosol. Cysteine Transaminase (EC 2.6.1.1, 2.6.1.3), encoded by Shewanella_baltica_S4_bc04__testmultiplegenomes.RAST.CDS.4584 or Shewanella_baltica_S4_bc04__testmultiplegenomes.RAST.CDS.2707 or Shewanella_baltica_S4_bc04__testmultiplegenomes.RAST.CDS.4583 or Shewanella_baltica_S4_bc04__testmultiplegenomes.RAST.CDS.2992 or Shewanella_baltica_S4_bc04__testmultiplegenomes.RAST.CDS.2706 or Shewanella_baltica_S4_bc04__testmultiplegenomes.RAST.CDS.4585 or Shewanella_baltica_S4_bc04__testmultiplegenomes.RAST.CDS.2833 or Shewanella_baltica_S4_bc04__testmultiplegenomes.RAST.CDS.2991.
- O-Acetyl-L-homoserine + L-cysteine => Acetate + L-cystathionine + H+ in the cytosol. O-Acetyl-L-homoserine succinate-lyase (adding cysteine) (EC 2.5.1.48), encoded by Shewanella_baltica_S4_bc04__testmultiplegenomes.RAST.CDS.5101.
- L-cystathionine + H2O => L-homocysteine + Ammonium + Pyruvate in the cytosol. cystathionine b-lyase (EC 4.4.1.8), encoded by Shewanella_baltica_S4_bc04__testmultiplegenomes.RAST.CDS.3359.
- 5-Methyltetrahydrofolate + L-homocysteine <=> H+ + L-methionine + 5,6,7,8-Tetrahydrofolate in the cytosol. 5-MethyltetrahydrofolateL-homocysteine S-methyltransferase, encoded by Shewanella_baltica_S4_bc04__testmultiplegenomes.RAST.CDS.4608 or Shewanella_baltica_S4_bc04__testmultiplegenomes.RAST.CDS.4609 or Shewanella_baltica_S4_bc04__testmultiplegenomes.RAST.CDS.4607 or Shewanella_baltica_S4_bc04__testmultiplegenomes.RAST.CDS.4610.
- ATP + H2O + L-methionine => S-Adenosyl-L-methionine + phosphate + Diphosphate in the cytosol. Methionine Adenosyltransferase (EC 2.5.1.6), encoded by Shewanella_baltica_S4_bc04__testmultiplegenomes.RAST.CDS.1164.
- H2O + L-methionine => 2-Oxobutanoate + Methanethiol + Ammonium in the cytosol. methionine g lyase (EC 4.4.1.11), encoded by Shewanella_baltica_S4_bc04__testmultiplegenomes.RAST.CDS.3715.
- L-Methionine Sulfoxide + Reduced thioredoxin <=> H2O + L-methionine + Oxidized thioredoxin in the cytosol. L-methionine-S-oxide reductase, reversible, encoded by (Shewanella_baltica_S4_bc04__testmultiplegenomes.RAST.CDS.3002 or Shewanella_baltica_S4_bc04__testmultiplegenomes.RAST.CDS.3313) or (Shewanella_baltica_S4_bc04__testmultiplegenomes.RAST.CDS.2610 or Shewanella_baltica_S4_bc04__testmultiplegenomes.RAST.CDS.2609).
- 5 Methyltetrahydropteroyltri L glutamate + L-homocysteine => L-methionine + Tetrahydropteroyltri L glutamate in the cytosol. 5 methyltetrahydropteroyltriglutamate homocysteine S methyltransferase, encoded by Shewanella_baltica_S4_bc04__testmultiplegenomes.RAST.CDS.1582 or Shewanella_baltica_S4_bc04__testmultiplegenomes.RAST.CDS.1024 or Shewanella_baltica_S4_bc04__testmultiplegenomes.RAST.CDS.1023.
- L-cysteine + O-Succinyl-L-homoserine <=> L-cystathionine + H+ + Succinate in the cytosol. O-succinylhomoserine lyase reversible, encoded by Shewanella_baltica_S4_bc04__testmultiplegenomes.RAST.CDS.5101.
- O-Acetyl-L-homoserine + Hydrogen sulfide => Acetate + H+ + L-homocysteine in the cytosol. O-acetylhomoserine (thiol)-lyase (EC 2.5.1.49), encoded by Shewanella_baltica_S4_bc04__testmultiplegenomes.RAST.CDS.1292.
- L-homoserine + Succinyl-CoA => CoA + O-Succinyl-L-homoserine in the cytosol. homoserine O-succinyltransferase (EC 2.3.1.46), encoded by Shewanella_baltica_S4_bc04__testmultiplegenomes.RAST.CDS.3904.
- Hydrogen sulfide + O-Succinyl-L-homoserine => H+ + L-homocysteine + Succinate in the cytosol. O-succinylhomoserine lyase (H2S), irreversible (EC 2.5.1.-, 2.5.1.48), encoded by Shewanella_baltica_S4_bc04__testmultiplegenomes.RAST.CDS.5101 or Shewanella_baltica_S4_bc04__testmultiplegenomes.RAST.CDS.1292.
- H2O + O-Succinyl-L-homoserine => 2-Oxobutanoate + H+ + Ammonium + Succinate in the cytosol. O-succinylhomoserine lyase (elimination), encoded by Shewanella_baltica_S4_bc04__testmultiplegenomes.RAST.CDS.5101.
- L-methionine-R-sulfoxide + Reduced thioredoxin => H2O + L-methionine + Oxidized thioredoxin in the cytosol. L-methionine-R-sulfoxide reductase (EC 1.8.4.14), encoded by Shewanella_baltica_S4_bc04__testmultiplegenomes.RAST.CDS.2609 or Shewanella_baltica_S4_bc04__testmultiplegenomes.RAST.CDS.2610.
- glutaredoxin (reduced) + Phosphoadenosine phosphosulfate => glutaredoxin (oxidized) + 2 H+ + adenosine 3,5-bismonophosphate(4-) + Sulfite in the cytosol. phosphoadenylyl-sulfate reductase (glutaredoxin) (EC 1.8.4.8), encoded by Shewanella_baltica_S4_bc04__testmultiplegenomes.RAST.CDS.3473.
- Phosphoadenosine phosphosulfate + Reduced thioredoxin => 2 H+ + adenosine 3,5-bismonophosphate(4-) + Sulfite + Oxidized thioredoxin in the cytosol. RE3009C, encoded by Shewanella_baltica_S4_bc04__testmultiplegenomes.RAST.CDS.4675 or (Shewanella_baltica_S4_bc04__testmultiplegenomes.RAST.CDS.694 or Shewanella_baltica_S4_bc04__testmultiplegenomes.RAST.CDS.394 or Shewanella_baltica_S4_bc04__testmultiplegenomes.RAST.CDS.591).
- Acetyl-CoA + L-serine => O-Acetyl-L-serine + CoA in the cytosol. Serine acetyltransferase (EC 2.3.1.30), encoded by Shewanella_baltica_S4_bc04__testmultiplegenomes.RAST.CDS.2684.
- O-Acetyl-L-serine + Hydrogen sulfide => Acetate + L-cysteine + H+ in the cytosol. cysteine synthase (EC 2.5.1.47, 2.5.1.65), encoded by Shewanella_baltica_S4_bc04__testmultiplegenomes.RAST.CDS.4480 or (Shewanella_baltica_S4_bc04__testmultiplegenomes.RAST.CDS.2245 or Shewanella_baltica_S4_bc04__testmultiplegenomes.RAST.CDS.2244).
- L-serine => Ammonium + Pyruvate in the cytosol. L-Serine Ammonia-Lyase Ec:4.3.1.17, encoded by (Shewanella_baltica_S4_bc04__testmultiplegenomes.RAST.CDS.2657 and Shewanella_baltica_S4_bc04__testmultiplegenomes.RAST.CDS.2657) or (Shewanella_baltica_S4_bc04__testmultiplegenomes.RAST.CDS.514 or Shewanella_baltica_S4_bc04__testmultiplegenomes.RAST.CDS.515).